One subsystem of 1309.331 (emmamglass/PATHGENN), a genome-scale metabolic model of Streptococcus mutans: 12 reactions and 18 genes.
The model file names no subsystems; reactions are grouped by the subsystem or pathway that their identifiers have in BiGG, VMH, KEGG or MetaCyc, so a group may be only a fragment of its pathway.
Identifiers like smj:SMULJ23_1652 are KEGG genes, often of other species, which seem to stand in for this genome's matching genes.

reaction | equation | compartment | EC | gene rule | PMID
N6-Acetyl-LL-2,6-diaminoheptanedioate amidohydrolase | N-acetyl-LL-2,6-diaminopimelate + H2O ⇌ LL-2,6-Diaminopimelate + Acetate | cytosol | 3.5.1.47 | smj:SMULJ23_1652 | -
N-Succinyl-LL-2,6-diaminoheptanedioate amidohydrolase | N-Succinyl-L-2,6-diaminopimelate + H2O ⇌ Succinate + LL-2,6-Diaminopimelate | cytosol | 3.5.1.18 | stc:str1127 or smu:SMU_1940c or lacy:A4V08_35160 | -
LL-2,6-Diaminoheptanedioate 2-epimerase | LL-2,6-Diaminopimelate ⇌ meso-2,6-Diaminopimelate | cytosol | 5.1.1.7 | - | -
DAP-decarboxylase | meso-2,6-Diaminopimelate + H+ → L-Lysine + CO2 | cytosol | 4.1.1.20 | caer:CSV91_01285 or odi:ODI_R2449 or smu:SMU_1721c | -
Udp-N-Acetylmuramoyl-L-Alanyl-D-Glutamate:(L)-Meso-2,6-Diaminoheptanedioate Gamma-Ligase (Adp-Forming) | ATP + meso-2,6-Diaminopimelate + UDP-N-acetylmuramoyl-L-alanyl-D-glutamate → UDP-N-acetylmuramoyl-L-alanyl-D-gamma-glutamyl-meso-2-6-diaminopimelate + ADP + Phosphate + H+ | cytosol | 6.3.2.13 | smur:BWP33_05770 | -
UDP-N-acetylmuramoyl-L-alanyl-D-glutamyl-meso-2,6-diaminopimeloyl-D-alanyl-D-alanine synthetase | Ala-Ala + UDP-N-acetylmuramoyl-L-alanyl-D-gamma-glutamyl-meso-2-6-diaminopimelate + ATP ⇌ UDP-N-acetylmuramoyl-L-alanyl-D-glutamyl-6-carboxy-L-lysyl-D-alanyl- D-alanine + ADP + Phosphate + H+ | cytosol | 6.3.2.10, 6.3.2.15 | slac:SKTS_14590 or smut:SMUGS5_02650 | -
2-Aminoadipic Aminotransferase | L-2-Aminoadipate + 2-Oxoglutarate ⇌ 2-Oxoadipate + L-Glutamate | cytosol | 2.6.1.39 | gar:AOZ07_14605 or psor:RSJ16_02955 or cad:Curi_c14420 or dfg:B0537_08985 | -
N-Succinyl-L-2,6-Diaminoheptanedioate:2-Oxoglutarate Amino-Transferase | N-Succinyl-L-2,6-diaminopimelate + 2-Oxoglutarate ⇌ L-Glutamate + N-Succinyl-L-2-amino-6-oxopimelate | cytosol | 2.6.1.17 | smut:SMUGS5_02935 | -
Acetyl-L,L-diaminopimelate aminotransferase | 2-Oxoglutarate + N-acetyl-LL-2,6-diaminopimelate ⇌ L-2-Acetamido-6-oxopimelate + L-Glutamate | cytosol | 2.6.1.- | smc:SmuNN2025_0020 | -
Succinyl-Coa:2,3,4,5-Tetrahydropyridine-2,6-Dicarboxylate N-Succinyltransferase | tetrahydrodipicolinate + H2O + Succinyl-CoA ⇌ N-Succinyl-L-2-amino-6-oxopimelate + CoA | cytosol | 2.3.1.117 | smu:SMU_317 | -
(S)-2,3,4,5-tetrahydropyridine-2,6-dicarboxylate:NAD(P)+ oxidoreductase | NAD + tetrahydrodipicolinate ⇌ Dihydrodipicolinate + NADH + H+ | cytosol | 1.3.1.26 | smu:SMU_900 | -
(S)-2,3,4,5-tetrahydropyridine-2,6-dicarboxylate:NAD(P)+ oxidoreductase | NADP + tetrahydrodipicolinate ⇌ NADPH + H+ + Dihydrodipicolinate | cytosol | 1.3.1.26 | smu:SMU_900 | -

Genes: smj:SMULJ23_1652, caer:CSV91_01285, odi:ODI_R2449, smu:SMU_1721c, gar:AOZ07_14605, psor:RSJ16_02955, cad:Curi_c14420, dfg:B0537_08985, smu:SMU_317, smut:SMUGS5_02935, slac:SKTS_14590, smut:SMUGS5_02650, smu:SMU_900, stc:str1127, smu:SMU_1940c, lacy:A4V08_35160, smc:SmuNN2025_0020, smur:BWP33_05770

Subsystem: Lysine biosynthesis